Cardiolipin Biosynthesis CL(18:0/18:4(6Z,9Z,12Z,15Z)/16:1(9Z)/20:4(5Z,8Z,11Z,14Z)) (SMP0212831)

Organism: Homo sapiens
Category: Metabolite Pathway / Metabolic

Description
Cardiolipin (CL) is an important component of the inner mitochondrial membrane where it constitutes about 20% of the total lipid composition. It is essential for the optimal function of numerous enzymes that are involved in mitochondrial energy metabolism (Wikipedia). Cardiolipin biosynthesis occurs mainly in the mitochondria, but there also exists an alternative synthesis route for CDP-diacylglycerol that takes place in the endoplasmic reticulum. This second route may supplement this pathway. All membrane-localized enzymes are coloured dark green in the image. First, dihydroxyacetone phosphate (or glycerone phosphate) from glycolysis is used by the cytosolic enzyme glycerol-3-phosphate dehydrogenase [NAD(+)] to synthesize sn-glycerol 3-phosphate. Second, the mitochondrial outer membrane enzyme glycerol-3-phosphate acyltransferase esterifies an acyl-group to the sn-1 position of sn-glycerol 3-phosphate to form 1-acyl-sn-glycerol 3-phosphate (lysophosphatidic acid or LPA). Third, the enzyme 1-acyl-sn-glycerol-3-phosphate acyltransferase converts LPA into phosphatidic acid (PA or 1,2-diacyl-sn-glycerol 3-phosphate) by esterifying an acyl-group to the sn-2 position of the glycerol backbone. PA is then transferred to the inner mitochondrial membrane to continue cardiolipin synthesis. Fourth, magnesium-dependent phosphatidate cytidylyltransferase catalyzes the conversion of PA into CDP-diacylglycerol. Fifth, CDP-diacylglycerol--glycerol-3-phosphate 3-phosphatidyltransferase synthesizes phosphatidylglycerophosphate (PGP). Sixth, phosphatidylglycerophosphatase and protein-tyrosine phosphatase dephosphorylates PGP to form phosphatidylglycerol (PG). Last, cardiolipin synthase catalyzes the synthesis of cardiolipin by transferring a phosphatidyl group from a second CDP-diacylglycerol to PG. It requires a divalent metal cation cofactor.

Reactions among these elements
1. Dihydroxyacetone phosphate + NADH => Glycerol 3-phosphate + NAD; catalyst: Glycerol-3-phosphate dehydrogenase [NAD(+)], cytoplasmic (GPD1)
2. LysoPA(18:0/0:0) + Stearidonoyl-CoA => Coenzyme A + PA(18:0/18:4(6Z,9Z,12Z,15Z)); catalyst: 1-Acyl-sn-glycerol-3-phosphate acyltransferase epsilon

Proteins
Glycerol-3-phosphate dehydrogenase [NAD(+)], cytoplasmic (GPD1, P21695); 1-Acyl-sn-glycerol-3-phosphate acyltransferase epsilon (AGPAT5, Q9NUQ2); Phosphatidate cytidylyltransferase 2 (CDS2, O95674); CDP-diacylglycerol--glycerol-3-phosphate 3-phosphatidyltransferase, mitochondrial (PGS1, Q32NB8); Phosphatidylglycerophosphatase and protein-tyrosine phosphatase 1 (PTPMT1, Q8WUK0); Cardiolipin synthase (CRLS1, Q9UJA2); Glycerol-3-phosphate acyltransferase

Genes in the diagram
GPAM

Metabolites
CDP-DG(16:1(9Z)/20:4(5Z,8Z,11Z,14Z)); Coenzyme A; Cytidine monophosphate; Cytidine triphosphate; Dihydroxyacetone phosphate; Glycerol 3-phosphate; Heptadecanoyl-CoA; Hydrogen Ion; LysoPA(18:0/0:0); NAD; NADH; PA(18:0/18:4(6Z,9Z,12Z,15Z)); PG(16:0/16:0); Phosphate; Pyrophosphate; Stearidonoyl-CoA; Water

References
PMID 16678169, PMID 21173190, PMID 22409430, PMID 18238778, PMID 16460752, PMID 24549054, PMID 7772607, PMID 14702039, PMID 17974005